KBase model GCF_000014225.1: Alanine, aspartate and glutamate metabolism
Organism: Paraglaciecola sp. T6c
16 reactions and 23 genes.
The model file names no subsystems; reactions are grouped by the subsystem or pathway that their identifiers have in BiGG, VMH, KEGG or MetaCyc, so a group may be only a fragment of its pathway.

reaction | equation | compartment | EC | gene rule | PMID
L-Aspartic acid:oxygen oxidoreductase (deaminating) | H2O + O2 + L-Aspartate → NH3 + H2O2 + Oxaloacetate | cytosol | 1.4.3.16, 1.4.3.2 | PATL_RS16200 | -
L-Aspartate:2-oxoglutarate aminotransferase | 2-Oxoglutarate + L-Aspartate ⇌ L-Glutamate + Oxaloacetate | cytosol | 2.6.1.1 | PATL_RS07605 and PATL_RS10385 and PATL_RS20590 | -
L-glutamine:D-fructose-6-phosphate isomerase (deaminating) | L-Glutamine + D-fructose-6-phosphate ⇌ L-Glutamate + D-Glucosamine phosphate | cytosol | 2.6.1.16 | PATL_RS19860 | -
(S)-1-pyrroline-5-carboxylate:NAD+ oxidoreductase | 2 H2O + NAD + 1-Pyrroline-5-carboxylate ⇌ NADH + L-Glutamate + H+ | cytosol | 1.5.1.12 | PATL_RS11315 and PATL_RS19700 | -
L-Glutamate:NAD+ oxidoreductase (deaminating) | H2O + NAD + L-Glutamate ⇌ NADH + NH3 + 2-Oxoglutarate + H+ | cytosol | 1.4.1.2, 1.4.1.3, 1.4.1.4 | PATL_RS10215 | -
L-Glutamate:NADP+ oxidoreductase (deaminating) | H2O + NADP + L-Glutamate ⇌ NADPH + NH3 + 2-Oxoglutarate + H+ | cytosol | 1.4.1.3, 1.4.1.4 | PATL_RS01460 | -
L-Glutamate:NADP+ oxidoreductase (transaminating) | NADP + 2 L-Glutamate ⇌ NADPH + 2-Oxoglutarate + L-Glutamine + H+ | cytosol | 1.4.1.13 | PATL_RS19200 and PATL_RS19195 | -
L-aspartate:L-glutamine amido-ligase (AMP-forming) | H2O + ATP + L-Aspartate + L-Glutamine → PPi + AMP + L-Glutamate + 2 H+ + L-Asparagine | cytosol | 6.3.5.4 | PATL_RS15140 | -
L-Glutamate:ammonia ligase (ADP-forming) | ATP + NH3 + L-Glutamate → ADP + Phosphate + L-Glutamine + H+ | cytosol | 6.3.1.2 | PATL_RS21540 or PATL_RS05240 | -
L-Glutamine amidohydrolase | H2O + L-Glutamine → NH3 + L-Glutamate | cytosol | 3.5.1.2, 3.5.1.38, 6.3.5.4 | PATL_RS10455 | -
L-glutamate 1-carboxy-lyase (4-aminobutanoate-forming) | L-Glutamate + H+ → CO2 + GABA | cytosol | 4.1.1.15 | PATL_RS20110 | -
L-Alanine:glyoxylate aminotransferase | L-Alanine + Glyoxalate ⇌ Pyruvate + Glycine | cytosol | 2.6.1.44 | PATL_RS01090 and PATL_RS10475 and PATL_RS10430 | -
L-Alanine:NAD+ oxidoreductase (deaminating) | H2O + NAD + L-Alanine ⇌ NADH + NH3 + Pyruvate + H+ | cytosol | 1.4.1.1 | PATL_RS12590 | -
Succinate-semialdehyde:NAD+ oxidoreductase | H2O + NAD + 4-Oxobutanoate → NADH + Succinate + 2 H+ | cytosol | 1.2.1.16, 1.2.1.24 | PATL_RS09745 | -
L-Citrulline:L-aspartate ligase (AMP-forming) | ATP + L-Aspartate + Citrulline ⇌ PPi + AMP + 2 H+ + L-Argininosuccinate | cytosol | 6.3.4.5 | PATL_RS04990 | -
2-(Nomega-L-arginino)succinate arginine-lyase (fumarate-forming) | L-Argininosuccinate ⇌ L-Arginine + Fumarate | cytosol | 4.3.2.1 | PATL_RS04985 | -